Glycine, serine and threonine metabolism in Thiobacillus denitrificans ATCC 25259
Subsystem of Thiobacillus denitrificans ATCC 25259 (ModelSEED/ProjectNotebooks), a genome-scale metabolic model of Thiobacillus denitrificans ATCC 25259. It holds 18 reactions and 20 genes.
The model file names no subsystems; reactions are grouped by the subsystem or pathway that their identifiers have in BiGG, VMH, KEGG or MetaCyc, so a group may be only a fragment of its pathway.

1. 3-Phosphoserine:2-oxoglutarate aminotransferase, EC 2.6.1.52
   2-Oxoglutarate + phosphoserine <=> L-Glutamate + 3-Phosphonooxypyruvate  (cytosol)
   Genes: peg_539

2. 3-Phospho-D-glycerate:NAD+ 2-oxidoreductase, EC 1.1.1.95
   NAD + 3-Phosphoglycerate <=> NADH + H+ + 3-Phosphonooxypyruvate  (cytosol)
   Genes: peg_540

3. ATP:L-aspartate 4-phosphotransferase, EC 2.7.2.4
   L-Aspartate + ATP + H+ <=> 4-Phospho-L-aspartate + ADP  (cytosol)
   Genes: peg_596

4. L-Aspartate-4-semialdehyde:NADP+ oxidoreductase (phosphorylating), EC 1.2.1.11
   NADPH + 4-Phospho-L-aspartate => Phosphate + NADP + L-Aspartate4-semialdehyde  (cytosol)
   Genes: peg_2016

5. L-Homoserine:NAD+ oxidoreductase, EC 1.1.1.3
   NAD + L-Homoserine <=> NADH + H+ + L-Aspartate4-semialdehyde  (cytosol)
   Genes: peg_229

6. L-Homoserine:NADP+ oxidoreductase, EC 1.1.1.3
   NADP + L-Homoserine <=> NADPH + H+ + L-Aspartate4-semialdehyde  (cytosol)
   Genes: peg_229

7. O-Phospho-L-homoserine phospho-lyase (adding water), EC 4.2.3.1, 4.2.99.2
   O-Phospho-L-homoserine + H2O => Phosphate + L-Threonine + H+  (cytosol)
   Genes: peg_230

8. L-threonine ammonia-lyase, EC 4.3.1.19
   L-Threonine => 2-Oxobutyrate + NH3  (cytosol)
   Genes: peg_2436

9. L-O-Phosphoserine phosphohydrolase, EC 3.1.3.3
   H2O + phosphoserine => L-Serine + Phosphate + H+  (cytosol)
   Genes: peg_2127

10. L-Serine:pyruvate aminotransferase, EC 2.6.1.51
   L-Serine + Pyruvate <=> L-Alanine + Hydroxypyruvate  (cytosol)
   Genes: peg_2582

11. 5,10-Methylenetetrahydrofolate:glycine hydroxymethyltransferase, EC 2.1.2.1
   H2O + 5-10-Methylenetetrahydrofolate + Glycine <=> Tetrahydrofolate + L-Serine  (cytosol)
   Genes: peg_1700

12. L-Serine hydro-lyase (adding indoleglycerol-phosphate), EC 4.2.1.20
   L-Serine + Indoleglycerol phosphate <=> L-Tryptophan + Glyceraldehyde3-phosphate + H2O  (cytosol)
   Genes: peg_2011 and peg_2010

13. S-aminomethyldihydrolipoylprotein:(6S)-tetrahydrofolate, EC 2.1.2.10
   Tetrahydrofolate + S-Aminomethyldihydrolipoylprotein => NH3 + Dihydrolipolprotein + 5-10-Methylenetetrahydrofolate  (cytosol)
   Genes: peg_126 and peg_127

14. dihydrolipoylprotein:NAD+ oxidoreductase, EC 1.8.1.4
   NAD + Dihydrolipolprotein <=> NADH + Lipoylprotein + H+  (cytosol)
   Genes: peg_1472 or peg_182 or peg_125 or peg_126

15. glycine:lipoylprotein oxidoreductase (decarboxylating and, EC 1.4.4.2
   Lipoylprotein + H+ + Glycine => S-Aminomethyldihydrolipoylprotein + CO2  (cytosol)
   Genes: peg_182 or peg_125

16. Succinyl-CoA:glycine C-succinyl-transferase(decarboxylating), EC 2.3.1.29
   Acetyl-CoA + Glycine <=> L-2-Amino-acetoacetate + CoA  (cytosol)
   Genes: peg_634

17. Aminoacetic acid:oxygen oxidoreductase (deaminating), EC 1.4.3.19, 1.4.3.2, 1.4.3.3
   O2 + H2O + Glycine => H2O2 + Glyoxalate + NH3  (cytosol)
   Genes: peg_1963

18. ATP:(R)-glycerate 3-phosphotransferase, EC 2.7.1.31
   Glycerate + ATP <=> 3-Phosphoglycerate + ADP  (cytosol)
   Genes: peg_944

Genes: peg_1472, peg_182, peg_125, peg_126, peg_539, peg_2436, peg_2016, peg_596, peg_230, peg_2127, peg_2582, peg_1700, peg_229, peg_2011, peg_2010, peg_634, peg_1963, peg_944, peg_540, peg_127